model_spneumoniaeR6 (BioSystemsUM/biomeneco): Galactose metabolism
Organism: an organism or community that the file does not name
14 reactions and 17 genes.

1. Stachyose+H2O=>Raffinose+D-Galactose (R03634_C3__in), EC 3.2.1.22
   H2O + Stachyose -> D-Galactose + Raffinose  (inlasmic)
   Genes: aga

2. ATP+D-Galactose=>ADP+alpha-D-Galactose1-phosphate (R01092_C3__in), EC 2.7.1.6
   ATP + D-Galactose -> alpha-D-Galactose 1-phosphate + ADP  (inlasmic)
   Genes: galK

3. UDP-glucose+alpha-D-Galactose1-phosphate<=>D-Glucose1-phosphate+UDP-alpha-D-galactose (R00955_C3__in), EC 2.7.7.12
   UDP-glucose + alpha-D-Galactose 1-phosphate <-> UDP-alpha-D-galactose + D-Glucose 1-phosphate  (inlasmic)
   Genes: galT or galT

4. 2UDP-alpha-D-galactose+H2O=>Galactan+2UDP+2H+ (R00506_C3__in)
   2 UDP-alpha-D-galactose + H2O -> 2 H+ + Galactan + 2 UDP  (inlasmic)

5. Galactan+H2O+2H+=>2D-Galactose (R01105_C3__in), EC 3.2.1.23
   H2O + 2 H+ + Galactan -> 2 D-Galactose  (inlasmic)
   Genes: bgaC or bgaA

6. UDP-glucose<=>UDP-alpha-D-galactose (R00291_C3__in), EC 5.1.3.2
   UDP-glucose <-> UDP-alpha-D-galactose  (inlasmic)
   Genes: galE or galE

7. D-Glucose1-phosphate<=>alpha-D-Glucose6-phosphate (R00959_C3__in), EC 5.4.2.2
   D-Glucose 1-phosphate <-> alpha-D-Glucose 6-phosphate  (inlasmic)
   Genes: pgm

8. UTP+D-Glucose1-phosphate=>Diphosphate+UDP-glucose (R00289_C3__in), EC 2.7.7.9
   D-Glucose 1-phosphate + UTP -> UDP-glucose + Diphosphate  (inlasmic)
   Genes: galU

9. Lactose+H2O=>alpha-D-Glucose+D-Galactose (R01678_C3__in), EC 3.2.1.108, 3.2.1.23
   H2O + Lactose -> alpha-D-Glucose + D-Galactose  (inlasmic)
   Genes: bgaC or bgaA

10. ATP+alpha-D-Glucose=>ADP+alpha-D-Glucose6-phosphate (R01786_C3__in), EC 2.7.1.1, 2.7.1.2
   alpha-D-Glucose + ATP -> alpha-D-Glucose 6-phosphate + ADP  (inlasmic)
   Genes: glcK

11. Lactose6-phosphate+H2O=>beta-D-Glucose+D-Galactose6-phosphate (R03256_C3__in), EC 3.2.1.85
   H2O + Lactose 6-phosphate -> beta-D-Glucose + D-Galactose 6-phosphate  (inlasmic)
   Genes: lacG or lacG

12. D-Galactose6-phosphate=>D-Tagatose6-phosphate (R03240_C3__in), EC 5.3.1.26
   D-Galactose 6-phosphate -> D-Tagatose 6-phosphate  (inlasmic)
   Genes: lacB or lacA

13. D-Tagatose6-phosphate+ATP=>D-Tagatose1,6-bisphosphate+ADP (R03236_C3__in), EC 2.7.1.11, 2.7.1.144, 2.7.1.56
   ATP + D-Tagatose 6-phosphate -> ADP + D-Tagatose 1,6-bisphosphate  (inlasmic)
   Genes: fruB or fruB or pfkA or lacC or lacC

14. D-Tagatose1,6-bisphosphate=>Glyceronephosphate+D-Glyceraldehyde3-phosphate (R01069_C3__in), EC 4.1.2.40
   D-Tagatose 1,6-bisphosphate -> D-Glyceraldehyde 3-phosphate + Glycerone phosphate  (inlasmic)
   Genes: lacD or IS1167